One subsystem of A1 (SystemsBioinformatics/pub-data), a genome-scale metabolic model of an organism or community that the file does not name: 26 reactions and 33 genes.

- H2O + Fumarate <-> L-Malate in the cytosol. Fumarase (EC 4.2.1.2), encoded by BP0248.
- Nicotinamide adenine dinucleotide phosphate + L-Malate -> Nicotinamide adenine dinucleotide phosphate - reduced + CO2 + Pyruvate in the cytosol. Malic enzyme (NADP) (EC 1.1.1.40), encoded by (BP1120) or (BP3456) or (BP1064).
- ATP C10H12N5O13P3 + H2O + Pyruvate -> Phosphate + AMP C10H12N5O7P + Phosphoenolpyruvate + 2 H+ in the cytosol. Phosphoenolpyruvate synthase (EC 2.7.9.2), encoded by BP1436.
- Phosphoenolpyruvate + H+ + ADP C10H12N5O10P2 -> Pyruvate + ATP C10H12N5O13P3 in the cytosol. Pyruvate kinase (EC 2.7.1.40), encoded by BP3333.
- Coenzyme A + Nicotinamide adenine dinucleotide + Pyruvate -> CO2 + Nicotinamide adenine dinucleotide - reduced + Acetyl-CoA in the cytosol. Pyruvate dehydrogenase (EC 1.2.1, 1.2.1.51, 1.2.4.1), encoded by (BP0993 and BP0994 and BP0995) or (BP1121 and BP0994 and BP0995).
- Acetyl-CoA + Phosphate <-> Acetyl phosphate + Coenzyme A in the cytosol. Phosphotransacetylase (EC 2.3.1.8), encoded by BP1004.
- ATP C10H12N5O13P3 + Acetate <-> Acetyl phosphate + ADP C10H12N5O10P2 in the cytosol. Acetate kinase (EC 2.7.2.1, 2.7.2.15), encoded by (BP0702) or (BP1003).
- 2 Acetyl-CoA <-> Coenzyme A + Acetoacetyl-CoA in the cytosol. Acetyl-CoA C-acetyltransferase (EC 2.3.1.9), encoded by (BP0422) or (BP0447) or (BP2059).
- Acetyl-CoA + ATP C10H12N5O13P3 + Bicarbonate -> Phosphate + H+ + Malonyl CoA C24H33N7O19P3S + ADP C10H12N5O10P2 in the cytosol. Acetyl-CoA carboxylase (EC 6.4.1.2), encoded by BP3591 and BP1910 and BP2996 and BP2997.
- H2O + 3-Methyl-2-oxobutanoate + Acetyl-CoA -> H+ + 3-Carboxy-3-hydroxy-4-methylpentanoate + Coenzyme A in the cytosol. 2-isopropylmalate synthase (EC 2.3.3.13), encoded by BP0131.
- Nicotinamide adenine dinucleotide + Acetaldehyde + Coenzyme A <-> H+ + Nicotinamide adenine dinucleotide - reduced + Acetyl-CoA in the cytosol. Acetaldehyde dehydrogenase (acetylating) (EC 1.2.1.10), encoded by BP2820.
- H2O + Acetyl-CoA + Glyoxylate -> L-Malate + H+ + Coenzyme A in the cytosol. Malate synthase (EC 2.3.3.9), encoded by BP3680.
- L-Malate + Nicotinamide adenine dinucleotide <-> Oxaloacetate + H+ + Nicotinamide adenine dinucleotide - reduced in the cytosol. Malate dehydrogenase (EC 1.1.1.299, 1.1.1.37), encoded by BP2365.
- Nicotinamide adenine dinucleotide + D-Lactate <-> Pyruvate + Nicotinamide adenine dinucleotide - reduced + H+ in the cytosol. D-lactate dehydrogenase (EC 1.1.1.28), encoded by BP1513.
- Phosphoenolpyruvate + H+ + CDP C9H12N3O11P2 -> CTP C9H12N3O14P3 + Pyruvate in the cytosol. Pyruvate kinase(4) (EC 2.7.1.40), encoded by BP3333.
- H+ + UDP C9H11N2O12P2 + Phosphoenolpyruvate -> Pyruvate + UTP C9H11N2O15P3 in the cytosol. Pyruvate kinase(2) (EC 2.7.1.40), encoded by BP3333.
- Phosphoenolpyruvate + H+ + GDP C10H12N5O11P2 -> GTP C10H12N5O14P3 + Pyruvate in the cytosol. Pyruvate kinase(3) (EC 2.7.1.40), encoded by BP3333.
- H2O + CO2 + Phosphoenolpyruvate -> Phosphate + Oxaloacetate + H+ in the cytosol. Phosphoenolpyruvate carboxylase (EC 4.1.1.31), encoded by BP0215.
- Glyoxylate + H+ + Nicotinamide adenine dinucleotide phosphate - reduced -> Nicotinamide adenine dinucleotide phosphate + Glycolate C2H3O3 in the cytosol. Glycolate dehydrogenase (NADP) (EC 1.1.1.79), encoded by (BP3543) or (BP2304).
- Glyoxylate + Nicotinamide adenine dinucleotide - reduced + H+ -> Glycolate C2H3O3 + Nicotinamide adenine dinucleotide in the cytosol. Glycolate dehydrogenase (NAD) (EC 1.1.1.26, 1.1.1.29, 1.1.1.79), encoded by (BP3543) or (BP2304).
- H2O + Acetaldehyde + Nicotinamide adenine dinucleotide phosphate -> Nicotinamide adenine dinucleotide phosphate - reduced + Acetate + 2 H+ in the cytosol. Aldehyde dehydrogenase (acetaldehyde, NADP) (EC 1.2.1.-, 1.2.1.4, 1.2.1.5), encoded by (BP2601) or (BP2157).
- Acetate + ATP C10H12N5O13P3 + Coenzyme A -> Acetyl-CoA + AMP C10H12N5O7P + Diphosphate in the cytosol. Acetyl-CoA synthetase (EC 6.2.1.1), encoded by BP2409.
- Ubiquinone-8 + L-Lactate -> Pyruvate + Ubiquinol-8 in the cytosol. L-Lactate dehydrogenase (ubiquinone) (EC 1.1.2.3), encoded by BP0484.
- Menaquinone 8 + L-Lactate -> Menaquinol 8 + Pyruvate in the cytosol. L-Lactate dehydrogenase (menaquinone) (EC 1.1.2.3), encoded by BP0484.
- Propanoyl-CoA + Succinate -> Propionate (n-C3:0) + Succinyl-CoA in the cytosol. Propanoyl-CoA: succinate CoA-transferase (EC 2.8.3.1), encoded by BP2031.
- ATP C10H12N5O13P3 + Coenzyme A + Propionate (n-C3:0) -> ADP C10H12N5O10P2 + Phosphate + Propanoyl-CoA in the cytosol. Acetate-CoA ligase (ADP-forming) (EC 6.2.1.13), encoded by BP2409.

Subsystem: map00620